One subsystem of . (ModelSEED/MicrobiomeNotebooks), a genome-scale metabolic model of an organism or community that the file does not name: 32 reactions and 23 genes.
The model file names no subsystems; reactions are grouped by the subsystem or pathway that their identifiers have in BiGG, VMH, KEGG or MetaCyc, so a group may be only a fragment of its pathway.

1. S-Adenosyl-L-methionine:precorrin-4 C20-methyltransferase, EC 2.1.1.130
   S-Adenosyl-L-methionine + Precorrin 2 <=> S-Adenosyl-homocysteine + H+ + Precorrin 3A  (cytosol)
   Genes: KBDCAC_09275

2. cobalt-precorrin-4 methyltransferase, EC 2.1.1.133
   S-Adenosyl-L-methionine + Cobalt-precorrin 4 <=> S-Adenosyl-homocysteine + H+ + Cobalt-precorrin 5  (cytosol)
   Genes: KBDCAC_09270

3. S-adenosyl-L-methionine:precorrin-4 C11 methyltransferase, EC 2.1.1.133
   S-Adenosyl-L-methionine + Precorrin 4 <=> S-Adenosyl-homocysteine + H+ + Precorrin 5  (cytosol)
   Genes: KBDCAC_09270

4. S-Adenosyl-L-methionine:precorrin-3B C17-methyltransferase, EC 2.1.1.131
   S-Adenosyl-L-methionine + Precorrin 3B <=> S-Adenosyl-homocysteine + 2 H+ + Precorrin 4  (cytosol)
   Genes: KBDCAC_09260

5. precorrin-3B C17-methyltransferase, EC 2.1.1.131
   S-Adenosyl-L-methionine + Cobalt-precorrin 3 <=> S-Adenosyl-homocysteine + Cobalt-precorrin 4  (cytosol)
   Genes: KBDCAC_09260

6. rxn07588, EC 2.1.1.-, 2.1.1.132
   S-Adenosyl-L-methionine + Cobalt-precorrin 6B <=> S-Adenosyl-homocysteine + H+ + Cobalt-precorrin 7  (cytosol)
   Genes: KBDCAC_09250 or KBDCAC_09255

7. S-adenosyl-L-methionine:cobalt-factor-II C20-methyltransferase, EC 2.1.1.151
   S-Adenosyl-L-methionine + Cobalt-precorrin 2 <=> S-Adenosyl-homocysteine + H+ + Cobalt-factor III  (cytosol)
   Genes: KBDCAC_09275

8. S-adenosyl-L-methionine:precorrin-7 C15-methyltransferase (C-12-decarboxylating), EC 2.1.1.196
   S-Adenosyl-L-methionine + Cobalt-precorrin 7 => CO2 + S-Adenosyl-homocysteine + Cobalt-precorrin 8  (cytosol)
   Genes: KBDCAC_09255

9. precorrin-8X methylmutase, EC 5.4.1.2, 5.4.99.60
   2 H+ + Cobalt-precorrin 8 <=> Cobyrinate  (cytosol)
   Genes: KBDCAC_09205

10. cobyrinate:L-glutamine amido-ligase (ADP-forming), EC 6.3.5.11
   2 H2O + 2 ATP + 2 L-Glutamine + Cobyrinate => 2 ADP + 2 Phosphate + 2 L-Glutamate + 2 H+ + Cob(II)yrinate diamide  (cytosol)
   Genes: KBDCAC_09245

11. S-adenosyl-L-methionine:cobalt-precorrin-7 C5-methyltransferase, EC 2.1.1.289
   S-Adenosyl-L-methionine + Cobalt-precorrin 7 => S-Adenosyl-homocysteine + H+ + Cobalt-precorrin 8  (cytosol)
   Genes: KBDCAC_09255

12. cobalt-precorrin 5A acylhydrolase, EC 3.7.1.12
   H2O + Cobalt-precorrin 5 <=> Acetaldehyde + Cobalt-precorrin 5B  (cytosol)
   Genes: KBDCAC_09265

13. porphobilinogen:(4-[2-carboxyethyl]-3-[carboxymethyl]pyrrol-2-yl)methyltransferase (hydrolysing), EC 2.5.1.61, 4.3.1.8
   H2O + 4 Porphobilinogen => 4 NH3 + Hydroxymethylbilane  (cytosol)
   Genes: KBDCAC_09170

14. Hydroxymethylbilane hydro-lyase(cyclizing), EC 4.2.1.75
   Hydroxymethylbilane <=> H2O + UroporphyrinogenIII  (cytosol)
   Genes: KBDCAC_09165

15. ATP:cob(I)yrinic acid-a,c-diamide Cobeta-adenosyltransferase, EC 2.5.1.17
   ATP + H+ + Cob(I)yrinate diamide => Triphosphate + Adenosyl cobyrinate diamide  (cytosol)
   Genes: KBDCAC_06695 or KBDCAC_10370

16. ATP:cob(I)alamin Co-beta-adenosyltransferase, EC 2.5.1.17
   ATP + Cbl <=> Calomide + Triphosphate  (cytosol)
   Genes: KBDCAC_06695 or KBDCAC_10370

17. Adenosylcobalamin 5'-phosphate synthase, EC 2.7.8.26
   alpha-Ribazole + Adenosylcobinamide-GDP <=> H+ + GMP + Calomide  (cytosol)
   Genes: KBDCAC_09230

18. adenosylcobyric acid synthase (glutamine-hydrolysing), EC 6.3.5.10
   4 H2O + 4 ATP + 4 L-Glutamine + Adenosyl cobyrinate diamide => 4 ADP + 4 Phosphate + 4 L-Glutamate + 4 H+ + Adenosylcobyric acid  (cytosol)
   Genes: KBDCAC_09210

19. adenosylcobyric acid:(R)-1-aminopropan-2-yl phosphate ligase, EC 6.3.1.10
   ATP + (R)-1-Aminopropan-2-yl phosphate + Adenosylcobyric acid => ADP + Phosphate + H+ + Adenosyl cobinamide phosphate  (cytosol)
   Genes: KBDCAC_09220

20. Adenosyl cobinamide phosphate guanyltransferase, EC 2.7.7.62
   GTP + Adenosyl cobinamide phosphate => PPi + H+ + Adenosylcobinamide-GDP  (cytosol)
   Genes: KBDCAC_09235

21. adenosylcobyric acid:(R)-1-aminopropan-2-ol ligase (ADP-forming), EC 6.3.1.10
   ATP + 1-Aminopropan-2-ol + Adenosylcobyric acid => ADP + Phosphate + H+ + Adenosyl cobinamide  (cytosol)
   Genes: KBDCAC_09220

22. Adenosyl cobinamide kinase, EC 2.7.1.156
   ATP + Adenosyl cobinamide => ADP + H+ + Adenosyl cobinamide phosphate  (cytosol)
   Genes: KBDCAC_09225 or KBDCAC_09235

23. rxn04413, EC 2.7.1.156
   GTP + Adenosyl cobinamide => GDP + H+ + Adenosyl cobinamide phosphate  (cytosol)
   Genes: KBDCAC_09225 or KBDCAC_09235

24. S-Adenosyl-L-methionine:uroporphyrin-III C-methyltransferase, EC 1.3.1.76
   NAD + Precorrin 2 <=> NADH + 2 H+ + Sirohydrochlorin  (cytosol)
   Genes: KBDCAC_09175

25. sirohydrochlorin cobalt-lyase, EC 4.99.1.3
   Co2+ + Sirohydrochlorin <=> 2 H+ + Cobalt-precorrin 2  (cytosol)
   Genes: KBDCAC_09285 or KBDCAC_12065

26. L-threonine-O-3-phosphate carboxy-lyase, EC 4.1.1.81
   H+ + L-Threonine phosphate => CO2 + (R)-1-Aminopropan-2-yl phosphate  (cytosol)
   Genes: KBDCAC_09215

27. ATP:cobinamide Cobeta-adenosyltransferase, EC 2.5.1.17
   ATP + H+ + Cobinamide => Triphosphate + Adenosyl cobinamide  (cytosol)
   Genes: KBDCAC_06695 or KBDCAC_10370

28. Nicotinate-nucleotide:dimethylbenzimidazole phospho-D-ribosyltransferase, EC 2.4.2.21
   Nicotinate ribonucleotide + Dimethylbenzimidazole <=> H+ + Niacin + alpha-Ribazole 5'-phosphate  (cytosol)
   Genes: KBDCAC_09240 or KBDCAC_13900

29. alpha-ribazole 5-phosphate phosphatase, EC 3.1.3.73
   H2O + alpha-Ribazole 5'-phosphate => Phosphate + alpha-Ribazole  (cytosol)

30. Precorrin 8X 11,12-methylmutase, EC 5.4.1.2, 5.4.99.61
   3 H+ + Precorrin 8 <=> Hydrogenobyrinate  (cytosol)
   Genes: KBDCAC_09205

31. precorrin-6Y:NADP+ oxidoreductase, EC 1.3.1.54
   NADP + Precorrin 6B <=> NADPH + H+ + Precorrin 6A  (cytosol)
   Genes: KBDCAC_09255

32. precorrin-6A reductase, EC 1.3.1.54
   NADPH + H+ + Cobalt-precorrin 6 <=> NADP + Cobalt-precorrin 6B  (cytosol)
   Genes: KBDCAC_09255

Genes: KBDCAC_09270, KBDCAC_09220, KBDCAC_09275, KBDCAC_09170, KBDCAC_09165, KBDCAC_06695, KBDCAC_10370, KBDCAC_09175, KBDCAC_09215, KBDCAC_09225, KBDCAC_09235, KBDCAC_09210, KBDCAC_09205, KBDCAC_09265, KBDCAC_09285, KBDCAC_12065, KBDCAC_09230, KBDCAC_09260, KBDCAC_09245, KBDCAC_09240, KBDCAC_13900, KBDCAC_09255, KBDCAC_09250

Subsystem: Porphyrin and chlorophyll metabolism